One subsystem of KBase model GCF_000008545.1, a genome-scale metabolic model of Thermotoga maritima MSB8: 21 reactions and 8 genes.
The model file names no subsystems; reactions are grouped by the subsystem or pathway that their identifiers have in BiGG, VMH, KEGG or MetaCyc, so a group may be only a fragment of its pathway.

1. biotin-carboxyl-carrier-protein:carbon-dioxide ligase (ADP-forming), EC 6.3.4.14
   ATP + H2CO3 + Holo-[carboxylase] <-> ADP + Phosphate + H+ + Carboxybiotin-carboxyl-carrier protein  (cytosol)
   Genes: TM0717
   KEGG R04385

2. [Acyl-carrier-protein] acetyltransferase
   CoA + H+ + hexadecanoyl-acp <-> Palmitoyl-CoA + ACP  (cytosol)
   Genes: TM0798

3. Malonyl-CoA:[acyl-carrier-protein] S-malonyltransferase, EC 2.3.1.39, 2.3.1.85, 2.3.1.86
   H+ + Malonyl-CoA + ACP <-> CoA + Malonyl-acyl-carrierprotein-  (cytosol)
   Genes: TM0798
   KEGG R01626

4. butyryl-[acyl-carrier protein]:malonyl-[acyl-carrier-protein] C-acyltransferase (decarboxylating), EC 2.3.1.179, 2.3.1.180, 2.3.1.41
   Butyryl-ACP + Malonyl-acyl-carrierprotein- -> CO2 + 3-Oxohexanoyl-[acp] + ACP  (cytosol)
   Genes: TM0802
   KEGG R04952

5. (3R)-3-Hydroxyhexanoyl-[acyl-carrier-protein]:NADP+ oxidoreductase, EC 1.1.1.100, 2.3.1.85, 2.3.1.86
   NADP + D-3-Hydroxyhexanoyl-[acp] <-> NADPH + 3-Oxohexanoyl-[acp]  (cytosol)
   Genes: TM0297 and TM0019 and TM0441 and TM1169 and TM1724
   KEGG R04953

6. acetyl-CoA:[acyl-carrier-protein] S-acetyltransferase, EC 2.3.1.179, 2.3.1.180, 2.3.1.38
   Acetyl-CoA + ACP <-> CoA + Acetyl-ACP  (cytosol)
   Genes: TM0802
   KEGG R01624

7. Acyl-[acyl-carrier-protein]:malonyl-[acyl-carrier-protein] C-acyltransferase (decarboxylating), EC 2.3.1.179, 2.3.1.180, 2.3.1.41
   Malonyl-acyl-carrierprotein- + Acetyl-ACP -> CO2 + Acetoacetyl-ACP + ACP  (cytosol)
   Genes: TM0802
   KEGG R04355

8. (3R)-3-Hydroxybutanoyl-[acyl-carrier protein]:NADP+ oxidoreductase, EC 1.1.1.100, 2.3.1.85, 2.3.1.86
   NADP + (R)-3-Hydroxybutanoyl-[acyl-carrier protein] <-> NADPH + Acetoacetyl-ACP  (cytosol)
   Genes: TM0297 and TM0019 and TM0441 and TM1169 and TM1724
   KEGG R04533

9. fatty-acyl-ACP synthase (n-C14:0ACP), mitochondrial
   H2O + 2 NADP + CO2 + Myristoyl-ACP + ACP -> 2 NADPH + 2 H+ + Dodecanoyl-ACP + Malonyl-acyl-carrierprotein-  (cytosol)

10. dodecanoyl-[acyl-carrier-protein]:malonyl-[acyl-carrier-protein] C-acyltransferase (decarboxylating), EC 2.3.1.179, 2.3.1.180, 2.3.1.41
   Dodecanoyl-ACP + Malonyl-acyl-carrierprotein- -> CO2 + 3-oxotetradecanoyl-acp + ACP  (cytosol)
   Genes: TM0802
   KEGG R04726

11. (3R)-3-Hydroxytetradecanoyl-[acyl-carrier-protein]:NADP+ oxidoreductase, EC 1.1.1.100, 2.3.1.85, 2.3.1.86
   NADP + HMA <-> NADPH + 3-oxotetradecanoyl-acp  (cytosol)
   Genes: TM0297 and TM0019 and TM0441 and TM1169 and TM1724
   KEGG R04566

12. hexanoyl-[acyl-carrier protein]:malonyl-[acyl-carrier-protein] C-acyltransferase (decarboxylating), EC 2.3.1.179, 2.3.1.180, 2.3.1.41
   H+ + Hexanoyl-ACP + Malonyl-acyl-carrierprotein- -> CO2 + 3-oxooctanoyl-acp + ACP  (cytosol)
   Genes: TM0802
   KEGG R04957

13. (3R)-3-Hydroxyoctanoyl-[acyl-carrier-protein]:NADP+ oxidoreductase, EC 1.1.1.100, 2.3.1.85, 2.3.1.86
   NADP + (R)-3-Hydroxyoctanoyl-[acyl-carrier protein] <-> NADPH + H+ + 3-oxooctanoyl-acp  (cytosol)
   Genes: TM0297 and TM0019 and TM0441 and TM1169 and TM1724
   KEGG R04536

14. Decanoyl-[acyl-carrier protein]:malonyl-[acyl-carrier-protein] C-acyltransferase (decarboxylating), EC 2.3.1.179, 2.3.1.180, 2.3.1.41
   Decanoyl-ACP + Malonyl-acyl-carrierprotein- -> CO2 + 3-oxododecanoyl-acp + ACP  (cytosol)
   Genes: TM0802
   KEGG R04963

15. (3R)-3-Hydroxydodecanoyl-[acyl-carrier-protein]:NADP+ oxidoreductase, EC 1.1.1.100, 2.3.1.85, 2.3.1.86
   NADP + D-3-Hydroxydodecanoyl-[acp] <-> NADPH + 3-oxododecanoyl-acp  (cytosol)
   Genes: TM0297 and TM0019 and TM0441 and TM1169 and TM1724
   KEGG R04964

16. Tetradecanoyl-[acyl-carrier protein]:malonyl-[acyl-carrier-protein] C-acyltransferase (decarboxylating), EC 2.3.1.179, 2.3.1.180, 2.3.1.41
   Myristoyl-ACP + Malonyl-acyl-carrierprotein- -> CO2 + 3-oxohexadecanoyl-acp + ACP  (cytosol)
   Genes: TM0802
   KEGG R04968

17. (3R)-3-Hydroxypalmitoyl-[acyl-carrier-protein]:NADP+ oxidoreductase, EC 1.1.1.100, 2.3.1.85, 2.3.1.86
   NADP + R-3-hydroxypalmitoyl-acyl-carrierprotein- <-> NADPH + 3-oxohexadecanoyl-acp  (cytosol)
   Genes: TM0297 and TM0019 and TM0441 and TM1169 and TM1724
   KEGG R04543

18. Octanoyl-[acyl-carrier protein]:malonyl-[acyl-carrier-protein] C-acyltransferase (decarboxylating), EC 2.3.1.179, 2.3.1.180, 2.3.1.41
   Octanoyl-ACP + Malonyl-acyl-carrierprotein- -> CO2 + 3-oxodecanoyl-acp + ACP  (cytosol)
   Genes: TM0802
   KEGG R04960

19. (3R)-3-Hydroxydecanoyl-[acyl-carrier-protein]:NADP+ oxidoreductase, EC 1.1.1.100, 2.3.1.85, 2.3.1.86
   NADP + (R)-3-Hydroxydecanoyl-[acyl-carrier protein] <-> NADPH + H+ + 3-oxodecanoyl-acp  (cytosol)
   Genes: TM0297 and TM0019 and TM0441 and TM1169 and TM1724
   KEGG R04534

20. Acetyl-CoA:carbon-dioxide ligase (ADP-forming), EC 6.4.1.2
   ATP + Acetyl-CoA + H2CO3 <-> ADP + Phosphate + H+ + Malonyl-CoA  (cytosol)
   Genes: TM0717
   KEGG R00742

21. Myristicoyl-CoA desaturase (n-C14:0CoA -> n-C14:1CoA)
   2 H2O + NADP + Tetradecenoyl-CoA -> NADPH + O2 + 2 H+ + Myristoyl-CoA  (cytosol)

Subsystem: Fatty acid biosynthesis